One subsystem of Lactobacillus sp. HMSC078F07 (Tjmoutinho/Lactobacillus), a genome-scale metabolic model of Lactobacillus sp. HMSC078F07: 9 reactions and 12 genes.
The model file names no subsystems; reactions are grouped by the subsystem or pathway that their identifiers have in BiGG, VMH, KEGG or MetaCyc, so a group may be only a fragment of its pathway.

1. Methylthioadenosine methylthioribohydrolase, EC 3.2.2.16, 3.2.2.9
   H2O + 5-Methylthioadenosine <-> Adenine + 5-Methylthio-D-ribose  (cytosol)
   Genes: 1715181_._3_._peg_._2373 and 1715181_._3_._peg_._2373

2. S-Adenosyl-L-homocysteine homocysteinylribohydrolase, EC 3.2.2.9
   H2O + S-Adenosyl-homocysteine <-> Adenine + S-Ribosylhomocysteine  (cytosol)
   Genes: 1715181_._3_._peg_._2373 and 1715181_._3_._peg_._2373

3. 5-Methyltetrahydropteroyltri-L-glutamate:L-homocysteine S-methyltransferase, EC 2.1.1.14
   Homocysteine + 5-Methyltetrahydropteroyltri-L-glutamate <-> L-Methionine + Tetrahydropteroyltri-L-glutamate  (cytosol)
   Genes: 1715181_._3_._peg_._1581

4. ATP:L-methionine S-adenosyltransferase, EC 2.5.1.6
   H2O + ATP + L-Methionine -> Phosphate + PPi + S-Adenosyl-L-methionine + H+  (cytosol)
   Genes: 1715181_._3_._peg_._657

5. 2-keto-4-methylthiobutyrate transamination, EC 2.6.1.5, 2.6.1.57
   L-Glutamate + 4-methylthio 2-oxobutyrate <-> 2-Oxoglutarate + L-Methionine  (cytosol)
   Genes: 1715181_._3_._peg_._1213

6. 3-Mercaptolactate:NAD+ oxidoreductase, EC 1.1.1.27
   NAD + 3-Mercaptolactate <-> NADH + H+ + Mercaptopyruvate  (cytosol)
   Genes: 1715181_._3_._peg_._1494 or 1715181_._3_._peg_._1570 or 1715181_._3_._peg_._1825 or 1715181_._3_._peg_._2348

7. Succinyl-CoA:L-homoserine O-succinyltransferase, EC 2.3.1.46
   Succinyl-CoA + L-Homoserine -> CoA + O-Succinyl-L-homoserine  (cytosol)
   Genes: 1715181_._3_._peg_._111

8. O3-acetyl-L-serine:hydrogen-sulfide 2-amino-2-carboxyethyltransferase, EC 2.5.1.47, 2.5.1.65
   H2S + O-Acetyl-L-serine -> Acetate + L-Cysteine  (cytosol)
   Genes: 1715181_._3_._peg_._112

9. L-Cysteine hydrogen-sulfide-lyase (deaminating; pyruvate-forming), EC 4.1.99.1, 4.4.1.1, 4.4.1.28
   H2O + L-Cysteine -> NH3 + Pyruvate + H+ + H2S  (cytosol)
   Genes: 1715181_._3_._peg_._115 or 1715181_._3_._peg_._642

Genes: 1715181_._3_._peg_._2373, 1715181_._3_._peg_._112, 1715181_._3_._peg_._1581, 1715181_._3_._peg_._115, 1715181_._3_._peg_._642, 1715181_._3_._peg_._657, 1715181_._3_._peg_._1494, 1715181_._3_._peg_._1570, 1715181_._3_._peg_._1825, 1715181_._3_._peg_._2348, 1715181_._3_._peg_._1213, 1715181_._3_._peg_._111

Subsystem: Cysteine and methionine metabolism